# Cardiolipin Biosynthesis CL(i-12:0/i-12:0/a-15:0/19:0) (SMP0554214)

Organism: Bos taurus
Category: Metabolite Pathway / Metabolic
Propagated by homology from SMP0376065

## Summary
Cardiolipin (CL) is an important component of the inner mitochondrial membrane where it constitutes about 20% of the total lipid composition. It is essential for the optimal function of numerous enzymes that are involved in mitochondrial energy metabolism (Wikipedia). Cardiolipin biosynthesis occurs mainly in the mitochondria, but there also exists an alternative synthesis route for CDP-diacylglycerol that takes place in the endoplasmic reticulum. This second route may supplement this pathway. All membrane-localized enzymes are coloured dark green in the image. First, dihydroxyacetone phosphate (or glycerone phosphate) from glycolysis is used by the cytosolic enzyme glycerol-3-phosphate dehydrogenase [NAD(+)] to synthesize sn-glycerol 3-phosphate. Second, the mitochondrial outer membrane enzyme glycerol-3-phosphate acyltransferase esterifies an acyl-group to the sn-1 position of sn-glycerol 3-phosphate to form 1-acyl-sn-glycerol 3-phosphate (lysophosphatidic acid or LPA). Third, the enzyme 1-acyl-sn-glycerol-3-phosphate acyltransferase converts LPA into phosphatidic acid (PA or 1,2-diacyl-sn-glycerol 3-phosphate) by esterifying an acyl-group to the sn-2 position of the glycerol backbone. PA is then transferred to the inner mitochondrial membrane to continue cardiolipin synthesis. Fourth, magnesium-dependent phosphatidate cytidylyltransferase catalyzes the conversion of PA into CDP-diacylglycerol. Fifth, CDP-diacylglycerol--glycerol-3-phosphate 3-phosphatidyltransferase synthesizes phosphatidylglycerophosphate (PGP). Sixth, phosphatidylglycerophosphatase and protein-tyrosine phosphatase dephosphorylates PGP to form phosphatidylglycerol (PG). Last, cardiolipin synthase catalyzes the synthesis of cardiolipin by transferring a phosphatidyl group from a second CDP-diacylglycerol to PG. It requires a divalent metal cation cofactor.

## Reactions among these elements
1. Dihydroxyacetone phosphate + NADH => Glycerol 3-phosphate + NAD; catalysed by Glycerol-3-phosphate dehydrogenase [NAD(+)], cytoplasmic (GPD1)
2. Isododecanoyl-CoA + Glycerol 3-phosphate => Coenzyme A + LysoPA(i-12:0/0:0); catalysed by Glycerol-3-phosphate acyltransferase
3. LysoPA(i-12:0/0:0) + Isododecanoyl-CoA => PA(i-12:0/i-12:0) + Coenzyme A; catalysed by 1-Acyl-sn-glycerol-3-phosphate acyltransferase epsilon
4. Cytidine triphosphate + PA(i-12:0/i-12:0) => Pyrophosphate + CDP-DG(i-12:0/i-12:0); catalysed by Phosphatidate cytidylyltransferase 2
5. CDP-DG(i-12:0/i-12:0) + Glycerol 3-phosphate => PGP(i-12:0/i-12:0) + Cytidine monophosphate; catalysed by CDP-diacylglycerol--glycerol-3-phosphate 3-phosphatidyltransferase, mitochondrial

## Proteins
Glycerol-3-phosphate dehydrogenase [NAD(+)], cytoplasmic (GPD1, Q5EA88); Glycerol-3-phosphate dehydrogenase [NAD(+)], cytoplasmic (GPD1, Q2HJE6); Phosphatidate cytidylyltransferase 2 (CDS2, A0JNC1); CDP-diacylglycerol--glycerol-3-phosphate 3-phosphatidyltransferase, mitochondrial (PGS1, Q2KJ28); Glycerol-3-phosphate acyltransferase; 1-Acyl-sn-glycerol-3-phosphate acyltransferase epsilon; Phosphatidylglycerophosphatase and protein-tyrosine phosphatase 1; Cardiolipin synthase

## Genes in the diagram
GPAM, AGPAT4, PTPMT1, CRLS1

## Metabolites
CDP-DG(i-12:0/i-12:0); Coenzyme A; Cytidine monophosphate; Cytidine triphosphate; Dihydroxyacetone phosphate; Glycerol 3-phosphate; Hydrogen Ion; Isododecanoyl-CoA; LysoPA(i-12:0/0:0); NAD; NADH; PA(i-12:0/i-12:0); PG(16:0/16:0); PGP(i-12:0/i-12:0); Phosphate; Pyrophosphate; Water

## References
PMID 16305752, PMID 16276094, PMID 19393038